pcLactis_Model (pcLactis): Translation (part 3 of 52)
Organism: Lactococcus cremoris subsp. cremoris MG1363
2300 reactions and 6 genes.

reaction | equation | compartment | EC | gene rule | PMID
R_translation_elongation_TU1G1R_1142_llmg_0902 | 3 A_charged_in_tRNA_Ala_GCA_elongated + 2 A_charged_in_tRNA_Ala_GCG_elongated + 4 A_charged_in_tRNA_Ala_GCU_elongated + C_charged_in_tRNA_Cys_UGC_elongated + 4 C_charged_in_tRNA_Cys_UGU_elongated + 3 D_charged_in_tRNA_Asp_GAC_elongated + 9 D_charged_in_tRNA_Asp_GAU_elongated + 8 E_charged_in_tRNA_Glu_GAA_elongated + E_charged_in_tRNA_Glu_GAG_elongated + 4 F_charged_in_tRNA_Phe_UUU_elongated + 3 G_charged_in_tRNA_Gly_GGA_elongated + G_charged_in_tRNA_Gly_GGC_elongated + G_charged_in_tRNA_Gly_GGG_elongated + 3 G_charged_in_tRNA_Gly_GGU_elongated + H_charged_in_tRNA_His_CAC_elongated + 4 H_charged_in_tRNA_His_CAU_elongated + 4 I_charged_in_tRNA_Ile_AUA_elongated + 8 I_charged_in_tRNA_Ile_AUU_elongated + 6 K_charged_in_tRNA_Lys_AAA_elongated + 2 K_charged_in_tRNA_Lys_AAG_elongated + 2 L_charged_in_tRNA_Leu_CUU_elongated + 8 L_charged_in_tRNA_Leu_UUA_elongated + L_charged_in_tRNA_Leu_UUG_elongated + 3 charged_in_tRNA_Met_AUG_elongated + N_charged_in_tRNA_Asn_AAC_elongated + 4 N_charged_in_tRNA_Asn_AAU_elongated + 3 P_charged_in_tRNA_Pro_CCA_elongated + P_charged_in_tRNA_Pro_CCU_elongated + 4 Q_charged_in_tRNA_Gln_CAA_elongated + 3 R_charged_in_tRNA_Arg_AGA_elongated + R_charged_in_tRNA_Arg_CGA_elongated + R_charged_in_tRNA_Arg_CGG_elongated + 2 R_charged_in_tRNA_Arg_CGU_elongated + 2 S_charged_in_tRNA_Ser_AGC_elongated + 2 S_charged_in_tRNA_Ser_UCA_elongated + S_charged_in_tRNA_Ser_UCC_elongated + S_charged_in_tRNA_Ser_UCG_elongated + 2 S_charged_in_tRNA_Ser_UCU_elongated + 3 T_charged_in_tRNA_Thr_ACA_elongated + T_charged_in_tRNA_Thr_ACC_elongated + T_charged_in_tRNA_Thr_ACG_elongated + 2 T_charged_in_tRNA_Thr_ACU_elongated + 3 V_charged_in_tRNA_Val_GUA_elongated + 2 V_charged_in_tRNA_Val_GUC_elongated + V_charged_in_tRNA_Val_GUG_elongated + V_charged_in_tRNA_Val_GUU_elongated + 2 W_charged_in_tRNA_Trp_UGG_elongated + 3 Y_charged_in_tRNA_Tyr_UAU_elongated + TU1G1R_1142_llmg_0902_initiated => 133 H2O + TU1G1R_1142_llmg_0902_elongated | cytosol | - | ribosome_70S_c | -
R_translation_termination_TU1G1R_1142_llmg_0902 | H2O + GTP C10H12N5O14P3 + TU1G1R_1142_llmg_0902_elongated => H+ + Phosphate + GDP C10H12N5O11P2 + llmg_0902_nascent | cytosol | - | RFRrf_UAA_UAG_Enzyme_c | -
R_translation_elongation_TU1G1R_1150_llmg_0906 | A_charged_in_tRNA_Ala_GCA_elongated + A_charged_in_tRNA_Ala_GCG_elongated + A_charged_in_tRNA_Ala_GCU_elongated + 3 D_charged_in_tRNA_Asp_GAC_elongated + D_charged_in_tRNA_Asp_GAU_elongated + 5 E_charged_in_tRNA_Glu_GAA_elongated + 4 F_charged_in_tRNA_Phe_UUC_elongated + F_charged_in_tRNA_Phe_UUU_elongated + 2 G_charged_in_tRNA_Gly_GGA_elongated + G_charged_in_tRNA_Gly_GGC_elongated + 4 G_charged_in_tRNA_Gly_GGU_elongated + 2 H_charged_in_tRNA_His_CAU_elongated + 3 I_charged_in_tRNA_Ile_AUC_elongated + I_charged_in_tRNA_Ile_AUU_elongated + 7 K_charged_in_tRNA_Lys_AAA_elongated + K_charged_in_tRNA_Lys_AAG_elongated + 2 L_charged_in_tRNA_Leu_UUG_elongated + charged_in_tRNA_Met_AUG_elongated + N_charged_in_tRNA_Asn_AAC_elongated + 2 N_charged_in_tRNA_Asn_AAU_elongated + 4 P_charged_in_tRNA_Pro_CCA_elongated + 5 Q_charged_in_tRNA_Gln_CAA_elongated + 4 R_charged_in_tRNA_Arg_CGU_elongated + 3 S_charged_in_tRNA_Ser_UCA_elongated + 2 S_charged_in_tRNA_Ser_UCU_elongated + 3 T_charged_in_tRNA_Thr_ACA_elongated + 5 T_charged_in_tRNA_Thr_ACU_elongated + V_charged_in_tRNA_Val_GUA_elongated + V_charged_in_tRNA_Val_GUC_elongated + 2 V_charged_in_tRNA_Val_GUU_elongated + W_charged_in_tRNA_Trp_UGG_elongated + 4 Y_charged_in_tRNA_Tyr_UAC_elongated + Y_charged_in_tRNA_Tyr_UAU_elongated + TU1G1R_1150_llmg_0906_initiated => 80 H2O + TU1G1R_1150_llmg_0906_elongated | cytosol | - | ribosome_70S_c | -
R_translation_termination_TU1G1R_1150_llmg_0906 | H2O + GTP C10H12N5O14P3 + TU1G1R_1150_llmg_0906_elongated => H+ + Phosphate + GDP C10H12N5O11P2 + llmg_0906_nascent | cytosol | - | RFRrf_UAA_UAG_Enzyme_c | -
R_translation_elongation_TU1G1R_1156_llmg_0910 | 9 A_charged_in_tRNA_Ala_GCA_elongated + 5 A_charged_in_tRNA_Ala_GCC_elongated + 8 A_charged_in_tRNA_Ala_GCG_elongated + 22 A_charged_in_tRNA_Ala_GCU_elongated + 3 C_charged_in_tRNA_Cys_UGU_elongated + 8 D_charged_in_tRNA_Asp_GAC_elongated + 6 D_charged_in_tRNA_Asp_GAU_elongated + 5 E_charged_in_tRNA_Glu_GAA_elongated + 2 E_charged_in_tRNA_Glu_GAG_elongated + 6 F_charged_in_tRNA_Phe_UUC_elongated + 24 F_charged_in_tRNA_Phe_UUU_elongated + 14 G_charged_in_tRNA_Gly_GGA_elongated + 7 G_charged_in_tRNA_Gly_GGC_elongated + 7 G_charged_in_tRNA_Gly_GGG_elongated + 21 G_charged_in_tRNA_Gly_GGU_elongated + 2 H_charged_in_tRNA_His_CAC_elongated + 7 H_charged_in_tRNA_His_CAU_elongated + I_charged_in_tRNA_Ile_AUA_elongated + 2 I_charged_in_tRNA_Ile_AUC_elongated + 36 I_charged_in_tRNA_Ile_AUU_elongated + 7 K_charged_in_tRNA_Lys_AAA_elongated + 4 K_charged_in_tRNA_Lys_AAG_elongated + 4 L_charged_in_tRNA_Leu_CUA_elongated + 4 L_charged_in_tRNA_Leu_CUG_elongated + 14 L_charged_in_tRNA_Leu_CUU_elongated + 11 L_charged_in_tRNA_Leu_UUA_elongated + 14 L_charged_in_tRNA_Leu_UUG_elongated + 20 charged_in_tRNA_Met_AUG_elongated + 14 N_charged_in_tRNA_Asn_AAU_elongated + 6 P_charged_in_tRNA_Pro_CCA_elongated + P_charged_in_tRNA_Pro_CCG_elongated + 8 P_charged_in_tRNA_Pro_CCU_elongated + Q_charged_in_tRNA_Gln_CAA_elongated + Q_charged_in_tRNA_Gln_CAG_elongated + R_charged_in_tRNA_Arg_AGA_elongated + 3 R_charged_in_tRNA_Arg_AGG_elongated + 2 R_charged_in_tRNA_Arg_CGA_elongated + 4 R_charged_in_tRNA_Arg_CGU_elongated + 5 S_charged_in_tRNA_Ser_AGU_elongated + 6 S_charged_in_tRNA_Ser_UCA_elongated + S_charged_in_tRNA_Ser_UCC_elongated + 4 S_charged_in_tRNA_Ser_UCG_elongated + 11 S_charged_in_tRNA_Ser_UCU_elongated + 9 T_charged_in_tRNA_Thr_ACA_elongated + 3 T_charged_in_tRNA_Thr_ACG_elongated + 7 T_charged_in_tRNA_Thr_ACU_elongated + 7 V_charged_in_tRNA_Val_GUA_elongated + 5 V_charged_in_tRNA_Val_GUC_elongated + 3 V_charged_in_tRNA_Val_GUG_elongated + 18 V_charged_in_tRNA_Val_GUU_elongated + 9 W_charged_in_tRNA_Trp_UGG_elongated + Y_charged_in_tRNA_Tyr_UAC_elongated + 9 Y_charged_in_tRNA_Tyr_UAU_elongated + TU1G1R_1156_llmg_0910_initiated => 412 H2O + TU1G1R_1156_llmg_0910_elongated | cytosol | - | ribosome_70S_c | -
R_translation_termination_TU1G1R_1156_llmg_0910 | H2O + GTP C10H12N5O14P3 + TU1G1R_1156_llmg_0910_elongated => H+ + Phosphate + GDP C10H12N5O11P2 + llmg_0910_nascent | cytosol | - | RFRrf_UGA_Enzyme_c | -
R_translation_elongation_TU1G1R_1160_llmg_0912 | 15 A_charged_in_tRNA_Ala_GCA_elongated + 3 A_charged_in_tRNA_Ala_GCC_elongated + 4 A_charged_in_tRNA_Ala_GCG_elongated + 26 A_charged_in_tRNA_Ala_GCU_elongated + C_charged_in_tRNA_Cys_UGC_elongated + C_charged_in_tRNA_Cys_UGU_elongated + 8 D_charged_in_tRNA_Asp_GAC_elongated + 19 D_charged_in_tRNA_Asp_GAU_elongated + 29 E_charged_in_tRNA_Glu_GAA_elongated + 8 E_charged_in_tRNA_Glu_GAG_elongated + 3 F_charged_in_tRNA_Phe_UUC_elongated + 17 F_charged_in_tRNA_Phe_UUU_elongated + 13 G_charged_in_tRNA_Gly_GGA_elongated + 4 G_charged_in_tRNA_Gly_GGC_elongated + 3 G_charged_in_tRNA_Gly_GGG_elongated + 11 G_charged_in_tRNA_Gly_GGU_elongated + H_charged_in_tRNA_His_CAC_elongated + 4 H_charged_in_tRNA_His_CAU_elongated + I_charged_in_tRNA_Ile_AUA_elongated + 7 I_charged_in_tRNA_Ile_AUC_elongated + 22 I_charged_in_tRNA_Ile_AUU_elongated + 34 K_charged_in_tRNA_Lys_AAA_elongated + 2 K_charged_in_tRNA_Lys_AAG_elongated + 4 L_charged_in_tRNA_Leu_CUA_elongated + 2 L_charged_in_tRNA_Leu_CUC_elongated + 2 L_charged_in_tRNA_Leu_CUG_elongated + 14 L_charged_in_tRNA_Leu_CUU_elongated + 19 L_charged_in_tRNA_Leu_UUA_elongated + 11 L_charged_in_tRNA_Leu_UUG_elongated + 10 charged_in_tRNA_Met_AUG_elongated + 2 N_charged_in_tRNA_Asn_AAC_elongated + 20 N_charged_in_tRNA_Asn_AAU_elongated + 5 P_charged_in_tRNA_Pro_CCA_elongated + P_charged_in_tRNA_Pro_CCC_elongated + P_charged_in_tRNA_Pro_CCG_elongated + 5 P_charged_in_tRNA_Pro_CCU_elongated + 16 Q_charged_in_tRNA_Gln_CAA_elongated + R_charged_in_tRNA_Arg_AGA_elongated + 4 R_charged_in_tRNA_Arg_CGA_elongated + R_charged_in_tRNA_Arg_CGC_elongated + 3 R_charged_in_tRNA_Arg_CGG_elongated + 3 R_charged_in_tRNA_Arg_CGU_elongated + 2 S_charged_in_tRNA_Ser_AGC_elongated + 8 S_charged_in_tRNA_Ser_AGU_elongated + 9 S_charged_in_tRNA_Ser_UCA_elongated + 4 S_charged_in_tRNA_Ser_UCU_elongated + 12 T_charged_in_tRNA_Thr_ACA_elongated + 2 T_charged_in_tRNA_Thr_ACC_elongated + 5 T_charged_in_tRNA_Thr_ACG_elongated + 8 T_charged_in_tRNA_Thr_ACU_elongated + 3 V_charged_in_tRNA_Val_GUA_elongated + 6 V_charged_in_tRNA_Val_GUC_elongated + 5 V_charged_in_tRNA_Val_GUG_elongated + 12 V_charged_in_tRNA_Val_GUU_elongated + 3 W_charged_in_tRNA_Trp_UGG_elongated + Y_charged_in_tRNA_Tyr_UAC_elongated + 8 Y_charged_in_tRNA_Tyr_UAU_elongated + TU1G1R_1160_llmg_0912_initiated => 448 H2O + TU1G1R_1160_llmg_0912_elongated | cytosol | - | ribosome_70S_c | -
R_translation_termination_TU1G1R_1160_llmg_0912 | H2O + GTP C10H12N5O14P3 + TU1G1R_1160_llmg_0912_elongated => H+ + Phosphate + GDP C10H12N5O11P2 + llmg_0912_nascent | cytosol | - | RFRrf_UAA_UAG_Enzyme_c | -
R_translation_elongation_TU1G1R_1160_llmg_0913 | 13 A_charged_in_tRNA_Ala_GCA_elongated + 5 A_charged_in_tRNA_Ala_GCC_elongated + 4 A_charged_in_tRNA_Ala_GCG_elongated + 13 A_charged_in_tRNA_Ala_GCU_elongated + 2 D_charged_in_tRNA_Asp_GAC_elongated + 14 D_charged_in_tRNA_Asp_GAU_elongated + 19 E_charged_in_tRNA_Glu_GAA_elongated + 6 E_charged_in_tRNA_Glu_GAG_elongated + 4 F_charged_in_tRNA_Phe_UUC_elongated + 12 F_charged_in_tRNA_Phe_UUU_elongated + 9 G_charged_in_tRNA_Gly_GGA_elongated + 4 G_charged_in_tRNA_Gly_GGC_elongated + 5 G_charged_in_tRNA_Gly_GGG_elongated + 9 G_charged_in_tRNA_Gly_GGU_elongated + 3 H_charged_in_tRNA_His_CAU_elongated + I_charged_in_tRNA_Ile_AUA_elongated + 3 I_charged_in_tRNA_Ile_AUC_elongated + 22 I_charged_in_tRNA_Ile_AUU_elongated + 26 K_charged_in_tRNA_Lys_AAA_elongated + 3 K_charged_in_tRNA_Lys_AAG_elongated + 5 L_charged_in_tRNA_Leu_CUA_elongated + 2 L_charged_in_tRNA_Leu_CUG_elongated + 7 L_charged_in_tRNA_Leu_CUU_elongated + 10 L_charged_in_tRNA_Leu_UUA_elongated + 4 L_charged_in_tRNA_Leu_UUG_elongated + 3 charged_in_tRNA_Met_AUG_elongated + 3 N_charged_in_tRNA_Asn_AAC_elongated + 13 N_charged_in_tRNA_Asn_AAU_elongated + 14 P_charged_in_tRNA_Pro_CCA_elongated + 4 P_charged_in_tRNA_Pro_CCU_elongated + 19 Q_charged_in_tRNA_Gln_CAA_elongated + 3 R_charged_in_tRNA_Arg_AGA_elongated + 4 R_charged_in_tRNA_Arg_CGA_elongated + R_charged_in_tRNA_Arg_CGC_elongated + 5 R_charged_in_tRNA_Arg_CGU_elongated + S_charged_in_tRNA_Ser_AGC_elongated + 8 S_charged_in_tRNA_Ser_AGU_elongated + 8 S_charged_in_tRNA_Ser_UCA_elongated + 3 S_charged_in_tRNA_Ser_UCU_elongated + 14 T_charged_in_tRNA_Thr_ACA_elongated + T_charged_in_tRNA_Thr_ACC_elongated + 6 T_charged_in_tRNA_Thr_ACU_elongated + 4 V_charged_in_tRNA_Val_GUA_elongated + 4 V_charged_in_tRNA_Val_GUC_elongated + 5 V_charged_in_tRNA_Val_GUG_elongated + 12 V_charged_in_tRNA_Val_GUU_elongated + 5 Y_charged_in_tRNA_Tyr_UAC_elongated + 11 Y_charged_in_tRNA_Tyr_UAU_elongated + TU1G1R_1160_llmg_0913_initiated => 356 H2O + TU1G1R_1160_llmg_0913_elongated | cytosol | - | ribosome_70S_c | -
R_translation_termination_TU1G1R_1160_llmg_0913 | H2O + GTP C10H12N5O14P3 + TU1G1R_1160_llmg_0913_elongated => H+ + Phosphate + GDP C10H12N5O11P2 + llmg_0913_nascent | cytosol | - | RFRrf_UAA_UAG_Enzyme_c | -
R_translation_elongation_TU1G1R_1176_llmg_0928 | 9 A_charged_in_tRNA_Ala_GCA_elongated + 3 A_charged_in_tRNA_Ala_GCG_elongated + 7 A_charged_in_tRNA_Ala_GCU_elongated + 6 D_charged_in_tRNA_Asp_GAC_elongated + 5 D_charged_in_tRNA_Asp_GAU_elongated + 22 E_charged_in_tRNA_Glu_GAA_elongated + 2 F_charged_in_tRNA_Phe_UUC_elongated + 7 F_charged_in_tRNA_Phe_UUU_elongated + 9 G_charged_in_tRNA_Gly_GGA_elongated + 2 G_charged_in_tRNA_Gly_GGG_elongated + 8 G_charged_in_tRNA_Gly_GGU_elongated + H_charged_in_tRNA_His_CAC_elongated + 4 H_charged_in_tRNA_His_CAU_elongated + 5 I_charged_in_tRNA_Ile_AUC_elongated + 13 I_charged_in_tRNA_Ile_AUU_elongated + 18 K_charged_in_tRNA_Lys_AAA_elongated + 12 L_charged_in_tRNA_Leu_CUU_elongated + L_charged_in_tRNA_Leu_UUA_elongated + 7 L_charged_in_tRNA_Leu_UUG_elongated + 6 charged_in_tRNA_Met_AUG_elongated + 9 N_charged_in_tRNA_Asn_AAC_elongated + 8 N_charged_in_tRNA_Asn_AAU_elongated + 7 P_charged_in_tRNA_Pro_CCA_elongated + P_charged_in_tRNA_Pro_CCU_elongated + 8 Q_charged_in_tRNA_Gln_CAA_elongated + 3 R_charged_in_tRNA_Arg_CGU_elongated + 2 S_charged_in_tRNA_Ser_AGC_elongated + 10 S_charged_in_tRNA_Ser_UCA_elongated + 2 S_charged_in_tRNA_Ser_UCU_elongated + 7 T_charged_in_tRNA_Thr_ACA_elongated + 6 T_charged_in_tRNA_Thr_ACU_elongated + 8 V_charged_in_tRNA_Val_GUA_elongated + V_charged_in_tRNA_Val_GUG_elongated + 8 V_charged_in_tRNA_Val_GUU_elongated + W_charged_in_tRNA_Trp_UGG_elongated + 2 Y_charged_in_tRNA_Tyr_UAC_elongated + 4 Y_charged_in_tRNA_Tyr_UAU_elongated + TU1G1R_1176_llmg_0928_initiated => 234 H2O + TU1G1R_1176_llmg_0928_elongated | cytosol | - | ribosome_70S_c | -
R_translation_termination_TU1G1R_1176_llmg_0928 | H2O + GTP C10H12N5O14P3 + TU1G1R_1176_llmg_0928_elongated => H+ + Phosphate + GDP C10H12N5O11P2 + llmg_0928_nascent | cytosol | - | RFRrf_UAA_UAG_Enzyme_c | -
R_translation_elongation_TU1G1R_1178_llmg_0930 | 10 A_charged_in_tRNA_Ala_GCA_elongated + 6 A_charged_in_tRNA_Ala_GCC_elongated + 6 A_charged_in_tRNA_Ala_GCG_elongated + 23 A_charged_in_tRNA_Ala_GCU_elongated + 2 C_charged_in_tRNA_Cys_UGU_elongated + 8 D_charged_in_tRNA_Asp_GAC_elongated + 8 D_charged_in_tRNA_Asp_GAU_elongated + 21 E_charged_in_tRNA_Glu_GAA_elongated + 7 E_charged_in_tRNA_Glu_GAG_elongated + F_charged_in_tRNA_Phe_UUC_elongated + 8 F_charged_in_tRNA_Phe_UUU_elongated + 15 G_charged_in_tRNA_Gly_GGA_elongated + 6 G_charged_in_tRNA_Gly_GGC_elongated + 5 G_charged_in_tRNA_Gly_GGG_elongated + 11 G_charged_in_tRNA_Gly_GGU_elongated + H_charged_in_tRNA_His_CAC_elongated + 2 H_charged_in_tRNA_His_CAU_elongated + 2 I_charged_in_tRNA_Ile_AUA_elongated + 3 I_charged_in_tRNA_Ile_AUC_elongated + 30 I_charged_in_tRNA_Ile_AUU_elongated + 16 K_charged_in_tRNA_Lys_AAA_elongated + 6 K_charged_in_tRNA_Lys_AAG_elongated + 4 L_charged_in_tRNA_Leu_CUA_elongated + L_charged_in_tRNA_Leu_CUG_elongated + 12 L_charged_in_tRNA_Leu_CUU_elongated + 14 L_charged_in_tRNA_Leu_UUA_elongated + 8 L_charged_in_tRNA_Leu_UUG_elongated + 5 charged_in_tRNA_Met_AUG_elongated + 18 N_charged_in_tRNA_Asn_AAU_elongated + 3 P_charged_in_tRNA_Pro_CCA_elongated + P_charged_in_tRNA_Pro_CCG_elongated + 5 P_charged_in_tRNA_Pro_CCU_elongated + 13 Q_charged_in_tRNA_Gln_CAA_elongated + 3 Q_charged_in_tRNA_Gln_CAG_elongated + R_charged_in_tRNA_Arg_AGA_elongated + 2 R_charged_in_tRNA_Arg_CGA_elongated + 2 R_charged_in_tRNA_Arg_CGC_elongated + R_charged_in_tRNA_Arg_CGG_elongated + 4 R_charged_in_tRNA_Arg_CGU_elongated + 2 S_charged_in_tRNA_Ser_AGC_elongated + 9 S_charged_in_tRNA_Ser_AGU_elongated + 15 S_charged_in_tRNA_Ser_UCA_elongated + S_charged_in_tRNA_Ser_UCG_elongated + 8 S_charged_in_tRNA_Ser_UCU_elongated + 9 T_charged_in_tRNA_Thr_ACA_elongated + 2 T_charged_in_tRNA_Thr_ACC_elongated + T_charged_in_tRNA_Thr_ACG_elongated + 5 T_charged_in_tRNA_Thr_ACU_elongated + 5 V_charged_in_tRNA_Val_GUA_elongated + V_charged_in_tRNA_Val_GUC_elongated + 19 V_charged_in_tRNA_Val_GUU_elongated + 7 Y_charged_in_tRNA_Tyr_UAU_elongated + TU1G1R_1178_llmg_0930_initiated => 378 H2O + TU1G1R_1178_llmg_0930_elongated | cytosol | - | ribosome_70S_c | -
R_translation_termination_TU1G1R_1178_llmg_0930 | H2O + GTP C10H12N5O14P3 + TU1G1R_1178_llmg_0930_elongated => H+ + Phosphate + GDP C10H12N5O11P2 + llmg_0930_nascent | cytosol | - | RFRrf_UAA_UAG_Enzyme_c | -
R_translation_elongation_TU1G1R_1180_llmg_0931 | 12 A_charged_in_tRNA_Ala_GCA_elongated + 12 A_charged_in_tRNA_Ala_GCC_elongated + 5 A_charged_in_tRNA_Ala_GCG_elongated + 17 A_charged_in_tRNA_Ala_GCU_elongated + C_charged_in_tRNA_Cys_UGU_elongated + 2 D_charged_in_tRNA_Asp_GAC_elongated + 12 D_charged_in_tRNA_Asp_GAU_elongated + 26 E_charged_in_tRNA_Glu_GAA_elongated + 8 E_charged_in_tRNA_Glu_GAG_elongated + F_charged_in_tRNA_Phe_UUC_elongated + 12 F_charged_in_tRNA_Phe_UUU_elongated + 14 G_charged_in_tRNA_Gly_GGA_elongated + 2 G_charged_in_tRNA_Gly_GGC_elongated + 3 G_charged_in_tRNA_Gly_GGG_elongated + 7 G_charged_in_tRNA_Gly_GGU_elongated + H_charged_in_tRNA_His_CAC_elongated + 2 H_charged_in_tRNA_His_CAU_elongated + 5 I_charged_in_tRNA_Ile_AUA_elongated + 7 I_charged_in_tRNA_Ile_AUC_elongated + 25 I_charged_in_tRNA_Ile_AUU_elongated + 23 K_charged_in_tRNA_Lys_AAA_elongated + 7 K_charged_in_tRNA_Lys_AAG_elongated + 7 L_charged_in_tRNA_Leu_CUA_elongated + 4 L_charged_in_tRNA_Leu_CUC_elongated + 2 L_charged_in_tRNA_Leu_CUG_elongated + 4 L_charged_in_tRNA_Leu_CUU_elongated + 15 L_charged_in_tRNA_Leu_UUA_elongated + 9 L_charged_in_tRNA_Leu_UUG_elongated + 12 charged_in_tRNA_Met_AUG_elongated + 5 N_charged_in_tRNA_Asn_AAC_elongated + 17 N_charged_in_tRNA_Asn_AAU_elongated + 5 P_charged_in_tRNA_Pro_CCA_elongated + 2 P_charged_in_tRNA_Pro_CCG_elongated + 4 P_charged_in_tRNA_Pro_CCU_elongated + 23 Q_charged_in_tRNA_Gln_CAA_elongated + Q_charged_in_tRNA_Gln_CAG_elongated + 3 R_charged_in_tRNA_Arg_AGA_elongated + R_charged_in_tRNA_Arg_AGG_elongated + 2 R_charged_in_tRNA_Arg_CGA_elongated + 2 R_charged_in_tRNA_Arg_CGC_elongated + 3 R_charged_in_tRNA_Arg_CGG_elongated + 5 R_charged_in_tRNA_Arg_CGU_elongated + S_charged_in_tRNA_Ser_AGC_elongated + 11 S_charged_in_tRNA_Ser_AGU_elongated + 10 S_charged_in_tRNA_Ser_UCA_elongated + 2 S_charged_in_tRNA_Ser_UCC_elongated + 2 S_charged_in_tRNA_Ser_UCG_elongated + 6 S_charged_in_tRNA_Ser_UCU_elongated + 3 T_charged_in_tRNA_Thr_ACA_elongated + 2 T_charged_in_tRNA_Thr_ACC_elongated + 4 T_charged_in_tRNA_Thr_ACU_elongated + 5 V_charged_in_tRNA_Val_GUA_elongated + 4 V_charged_in_tRNA_Val_GUC_elongated + 5 V_charged_in_tRNA_Val_GUG_elongated + 13 V_charged_in_tRNA_Val_GUU_elongated + 2 W_charged_in_tRNA_Trp_UGG_elongated + 2 Y_charged_in_tRNA_Tyr_UAC_elongated + 7 Y_charged_in_tRNA_Tyr_UAU_elongated + TU1G1R_1180_llmg_0931_initiated => 409 H2O + TU1G1R_1180_llmg_0931_elongated | cytosol | - | ribosome_70S_c | -
R_translation_termination_TU1G1R_1180_llmg_0931 | H2O + GTP C10H12N5O14P3 + TU1G1R_1180_llmg_0931_elongated => H+ + Phosphate + GDP C10H12N5O11P2 + llmg_0931_nascent | cytosol | - | RFRrf_UAA_UAG_Enzyme_c | -
R_translation_elongation_TU1G1R_1182_llmg_0932 | 2 A_charged_in_tRNA_Ala_GCA_elongated + A_charged_in_tRNA_Ala_GCG_elongated + A_charged_in_tRNA_Ala_GCU_elongated + 3 D_charged_in_tRNA_Asp_GAU_elongated + 6 E_charged_in_tRNA_Glu_GAA_elongated + 3 F_charged_in_tRNA_Phe_UUC_elongated + 2 G_charged_in_tRNA_Gly_GGA_elongated + G_charged_in_tRNA_Gly_GGC_elongated + 2 G_charged_in_tRNA_Gly_GGU_elongated + H_charged_in_tRNA_His_CAC_elongated + I_charged_in_tRNA_Ile_AUC_elongated + 2 I_charged_in_tRNA_Ile_AUU_elongated + 10 K_charged_in_tRNA_Lys_AAA_elongated + K_charged_in_tRNA_Lys_AAG_elongated + L_charged_in_tRNA_Leu_CUC_elongated + 4 L_charged_in_tRNA_Leu_CUU_elongated + 3 L_charged_in_tRNA_Leu_UUG_elongated + 2 charged_in_tRNA_Met_AUG_elongated + 3 N_charged_in_tRNA_Asn_AAC_elongated + 2 N_charged_in_tRNA_Asn_AAU_elongated + 2 P_charged_in_tRNA_Pro_CCA_elongated + 2 P_charged_in_tRNA_Pro_CCU_elongated + 2 Q_charged_in_tRNA_Gln_CAA_elongated + R_charged_in_tRNA_Arg_CGC_elongated + 6 R_charged_in_tRNA_Arg_CGU_elongated + S_charged_in_tRNA_Ser_AGC_elongated + 4 S_charged_in_tRNA_Ser_UCA_elongated + 3 S_charged_in_tRNA_Ser_UCU_elongated + 2 T_charged_in_tRNA_Thr_ACA_elongated + 4 T_charged_in_tRNA_Thr_ACU_elongated + 4 V_charged_in_tRNA_Val_GUA_elongated + 4 V_charged_in_tRNA_Val_GUU_elongated + W_charged_in_tRNA_Trp_UGG_elongated + 2 Y_charged_in_tRNA_Tyr_UAC_elongated + TU1G1R_1182_llmg_0932_initiated => 89 H2O + TU1G1R_1182_llmg_0932_elongated | cytosol | - | ribosome_70S_c | -
R_translation_termination_TU1G1R_1182_llmg_0932 | H2O + GTP C10H12N5O14P3 + TU1G1R_1182_llmg_0932_elongated => H+ + Phosphate + GDP C10H12N5O11P2 + llmg_0932_nascent | cytosol | - | RFRrf_UAA_UAG_Enzyme_c | -
R_translation_elongation_TU1G1R_1186_llmg_0934 | 4 A_charged_in_tRNA_Ala_GCA_elongated + 3 A_charged_in_tRNA_Ala_GCC_elongated + A_charged_in_tRNA_Ala_GCG_elongated + 4 A_charged_in_tRNA_Ala_GCU_elongated + 4 C_charged_in_tRNA_Cys_UGU_elongated + 4 D_charged_in_tRNA_Asp_GAC_elongated + 15 D_charged_in_tRNA_Asp_GAU_elongated + 23 E_charged_in_tRNA_Glu_GAA_elongated + 16 E_charged_in_tRNA_Glu_GAG_elongated + 13 F_charged_in_tRNA_Phe_UUU_elongated + 4 G_charged_in_tRNA_Gly_GGA_elongated + 3 G_charged_in_tRNA_Gly_GGC_elongated + 2 G_charged_in_tRNA_Gly_GGG_elongated + 4 G_charged_in_tRNA_Gly_GGU_elongated + 5 H_charged_in_tRNA_His_CAU_elongated + 2 I_charged_in_tRNA_Ile_AUA_elongated + 5 I_charged_in_tRNA_Ile_AUC_elongated + 18 I_charged_in_tRNA_Ile_AUU_elongated + 21 K_charged_in_tRNA_Lys_AAA_elongated + 8 K_charged_in_tRNA_Lys_AAG_elongated + 3 L_charged_in_tRNA_Leu_CUA_elongated + 3 L_charged_in_tRNA_Leu_CUC_elongated + L_charged_in_tRNA_Leu_CUG_elongated + 6 L_charged_in_tRNA_Leu_CUU_elongated + 15 L_charged_in_tRNA_Leu_UUA_elongated + 4 L_charged_in_tRNA_Leu_UUG_elongated + 4 charged_in_tRNA_Met_AUG_elongated + N_charged_in_tRNA_Asn_AAC_elongated + 6 N_charged_in_tRNA_Asn_AAU_elongated + 8 P_charged_in_tRNA_Pro_CCA_elongated + P_charged_in_tRNA_Pro_CCC_elongated + P_charged_in_tRNA_Pro_CCG_elongated + 6 P_charged_in_tRNA_Pro_CCU_elongated + 12 Q_charged_in_tRNA_Gln_CAA_elongated + Q_charged_in_tRNA_Gln_CAG_elongated + 5 R_charged_in_tRNA_Arg_AGA_elongated + R_charged_in_tRNA_Arg_AGG_elongated + R_charged_in_tRNA_Arg_CGA_elongated + 2 R_charged_in_tRNA_Arg_CGC_elongated + R_charged_in_tRNA_Arg_CGG_elongated + 2 R_charged_in_tRNA_Arg_CGU_elongated + S_charged_in_tRNA_Ser_AGC_elongated + 2 S_charged_in_tRNA_Ser_AGU_elongated + 5 S_charged_in_tRNA_Ser_UCA_elongated + S_charged_in_tRNA_Ser_UCG_elongated + 5 S_charged_in_tRNA_Ser_UCU_elongated + 7 T_charged_in_tRNA_Thr_ACA_elongated + 2 T_charged_in_tRNA_Thr_ACC_elongated + 3 T_charged_in_tRNA_Thr_ACG_elongated + 7 T_charged_in_tRNA_Thr_ACU_elongated + 8 V_charged_in_tRNA_Val_GUA_elongated + 3 V_charged_in_tRNA_Val_GUC_elongated + 2 V_charged_in_tRNA_Val_GUG_elongated + 10 V_charged_in_tRNA_Val_GUU_elongated + 5 W_charged_in_tRNA_Trp_UGG_elongated + 6 Y_charged_in_tRNA_Tyr_UAC_elongated + 7 Y_charged_in_tRNA_Tyr_UAU_elongated + TU1G1R_1186_llmg_0934_initiated => 317 H2O + TU1G1R_1186_llmg_0934_elongated | cytosol | - | ribosome_70S_c | -
R_translation_termination_TU1G1R_1186_llmg_0934 | H2O + GTP C10H12N5O14P3 + TU1G1R_1186_llmg_0934_elongated => H+ + Phosphate + GDP C10H12N5O11P2 + llmg_0934_nascent | cytosol | - | RFRrf_UAA_UAG_Enzyme_c | -
R_translation_elongation_TU1G1R_1190_llmg_0936 | 2 A_charged_in_tRNA_Ala_GCA_elongated + A_charged_in_tRNA_Ala_GCC_elongated + A_charged_in_tRNA_Ala_GCG_elongated + 2 A_charged_in_tRNA_Ala_GCU_elongated + 4 D_charged_in_tRNA_Asp_GAC_elongated + 13 D_charged_in_tRNA_Asp_GAU_elongated + 10 E_charged_in_tRNA_Glu_GAA_elongated + 2 E_charged_in_tRNA_Glu_GAG_elongated + 8 F_charged_in_tRNA_Phe_UUU_elongated + 6 G_charged_in_tRNA_Gly_GGA_elongated + 2 G_charged_in_tRNA_Gly_GGG_elongated + 5 G_charged_in_tRNA_Gly_GGU_elongated + 3 H_charged_in_tRNA_His_CAU_elongated + I_charged_in_tRNA_Ile_AUA_elongated + 4 I_charged_in_tRNA_Ile_AUC_elongated + 8 I_charged_in_tRNA_Ile_AUU_elongated + 13 K_charged_in_tRNA_Lys_AAA_elongated + K_charged_in_tRNA_Lys_AAG_elongated + L_charged_in_tRNA_Leu_CUA_elongated + L_charged_in_tRNA_Leu_CUG_elongated + 4 L_charged_in_tRNA_Leu_CUU_elongated + 7 L_charged_in_tRNA_Leu_UUA_elongated + L_charged_in_tRNA_Leu_UUG_elongated + charged_in_tRNA_Met_AUG_elongated + 3 N_charged_in_tRNA_Asn_AAC_elongated + 7 N_charged_in_tRNA_Asn_AAU_elongated + 3 P_charged_in_tRNA_Pro_CCA_elongated + 2 P_charged_in_tRNA_Pro_CCU_elongated + 6 Q_charged_in_tRNA_Gln_CAA_elongated + 3 Q_charged_in_tRNA_Gln_CAG_elongated + 3 R_charged_in_tRNA_Arg_CGA_elongated + R_charged_in_tRNA_Arg_CGC_elongated + 2 R_charged_in_tRNA_Arg_CGU_elongated + S_charged_in_tRNA_Ser_AGU_elongated + 2 S_charged_in_tRNA_Ser_UCA_elongated + 2 S_charged_in_tRNA_Ser_UCU_elongated + 3 T_charged_in_tRNA_Thr_ACA_elongated + 3 V_charged_in_tRNA_Val_GUA_elongated + 5 V_charged_in_tRNA_Val_GUC_elongated + 4 V_charged_in_tRNA_Val_GUG_elongated + 8 V_charged_in_tRNA_Val_GUU_elongated + W_charged_in_tRNA_Trp_UGG_elongated + 2 Y_charged_in_tRNA_Tyr_UAC_elongated + 8 Y_charged_in_tRNA_Tyr_UAU_elongated + TU1G1R_1190_llmg_0936_initiated => 170 H2O + TU1G1R_1190_llmg_0936_elongated | cytosol | - | ribosome_70S_c | -
R_translation_termination_TU1G1R_1190_llmg_0936 | H2O + GTP C10H12N5O14P3 + TU1G1R_1190_llmg_0936_elongated => H+ + Phosphate + GDP C10H12N5O11P2 + llmg_0936_nascent | cytosol | - | RFRrf_UAA_UAG_Enzyme_c | -
R_translation_elongation_TU1G1R_1190_llmg_0937 | 3 A_charged_in_tRNA_Ala_GCA_elongated + 2 A_charged_in_tRNA_Ala_GCC_elongated + A_charged_in_tRNA_Ala_GCG_elongated + 4 A_charged_in_tRNA_Ala_GCU_elongated + C_charged_in_tRNA_Cys_UGU_elongated + 2 D_charged_in_tRNA_Asp_GAC_elongated + 19 D_charged_in_tRNA_Asp_GAU_elongated + 19 E_charged_in_tRNA_Glu_GAA_elongated + 4 E_charged_in_tRNA_Glu_GAG_elongated + 9 F_charged_in_tRNA_Phe_UUU_elongated + 7 G_charged_in_tRNA_Gly_GGA_elongated + 3 G_charged_in_tRNA_Gly_GGC_elongated + 4 G_charged_in_tRNA_Gly_GGG_elongated + 4 G_charged_in_tRNA_Gly_GGU_elongated + H_charged_in_tRNA_His_CAC_elongated + 6 H_charged_in_tRNA_His_CAU_elongated + 2 I_charged_in_tRNA_Ile_AUA_elongated + 2 I_charged_in_tRNA_Ile_AUC_elongated + 10 I_charged_in_tRNA_Ile_AUU_elongated + 13 K_charged_in_tRNA_Lys_AAA_elongated + 4 K_charged_in_tRNA_Lys_AAG_elongated + 4 L_charged_in_tRNA_Leu_CUA_elongated + 4 L_charged_in_tRNA_Leu_CUU_elongated + 8 L_charged_in_tRNA_Leu_UUA_elongated + 11 L_charged_in_tRNA_Leu_UUG_elongated + 10 charged_in_tRNA_Met_AUG_elongated + N_charged_in_tRNA_Asn_AAC_elongated + 5 N_charged_in_tRNA_Asn_AAU_elongated + 5 P_charged_in_tRNA_Pro_CCA_elongated + 2 P_charged_in_tRNA_Pro_CCC_elongated + 7 P_charged_in_tRNA_Pro_CCU_elongated + 9 Q_charged_in_tRNA_Gln_CAA_elongated + 2 Q_charged_in_tRNA_Gln_CAG_elongated + 3 R_charged_in_tRNA_Arg_AGA_elongated + 2 R_charged_in_tRNA_Arg_CGA_elongated + 4 R_charged_in_tRNA_Arg_CGC_elongated + R_charged_in_tRNA_Arg_CGG_elongated + 4 R_charged_in_tRNA_Arg_CGU_elongated + S_charged_in_tRNA_Ser_AGC_elongated + 3 S_charged_in_tRNA_Ser_AGU_elongated + 3 S_charged_in_tRNA_Ser_UCA_elongated + 4 S_charged_in_tRNA_Ser_UCU_elongated + 5 T_charged_in_tRNA_Thr_ACA_elongated + T_charged_in_tRNA_Thr_ACG_elongated + 4 T_charged_in_tRNA_Thr_ACU_elongated + 3 V_charged_in_tRNA_Val_GUA_elongated + 3 V_charged_in_tRNA_Val_GUC_elongated + 4 V_charged_in_tRNA_Val_GUG_elongated + 6 V_charged_in_tRNA_Val_GUU_elongated + W_charged_in_tRNA_Trp_UGG_elongated + 3 Y_charged_in_tRNA_Tyr_UAC_elongated + 3 Y_charged_in_tRNA_Tyr_UAU_elongated + TU1G1R_1190_llmg_0937_initiated => 246 H2O + TU1G1R_1190_llmg_0937_elongated | cytosol | - | ribosome_70S_c | -
R_translation_termination_TU1G1R_1190_llmg_0937 | H2O + GTP C10H12N5O14P3 + TU1G1R_1190_llmg_0937_elongated => H+ + Phosphate + GDP C10H12N5O11P2 + llmg_0937_nascent | cytosol | - | RFRrf_UGA_Enzyme_c | -
R_translation_elongation_TU1G1R_1194_llmg_0940 | 6 A_charged_in_tRNA_Ala_GCA_elongated + 3 A_charged_in_tRNA_Ala_GCC_elongated + 4 A_charged_in_tRNA_Ala_GCG_elongated + 11 A_charged_in_tRNA_Ala_GCU_elongated + 4 D_charged_in_tRNA_Asp_GAC_elongated + 7 D_charged_in_tRNA_Asp_GAU_elongated + 15 E_charged_in_tRNA_Glu_GAA_elongated + 12 E_charged_in_tRNA_Glu_GAG_elongated + 3 F_charged_in_tRNA_Phe_UUC_elongated + 10 F_charged_in_tRNA_Phe_UUU_elongated + 9 G_charged_in_tRNA_Gly_GGA_elongated + 4 G_charged_in_tRNA_Gly_GGC_elongated + 4 G_charged_in_tRNA_Gly_GGG_elongated + 6 G_charged_in_tRNA_Gly_GGU_elongated + H_charged_in_tRNA_His_CAC_elongated + 8 H_charged_in_tRNA_His_CAU_elongated + I_charged_in_tRNA_Ile_AUA_elongated + 11 I_charged_in_tRNA_Ile_AUU_elongated + 15 K_charged_in_tRNA_Lys_AAA_elongated + K_charged_in_tRNA_Lys_AAG_elongated + 3 L_charged_in_tRNA_Leu_CUA_elongated + L_charged_in_tRNA_Leu_CUC_elongated + 4 L_charged_in_tRNA_Leu_CUG_elongated + 3 L_charged_in_tRNA_Leu_CUU_elongated + 13 L_charged_in_tRNA_Leu_UUA_elongated + 6 L_charged_in_tRNA_Leu_UUG_elongated + 7 charged_in_tRNA_Met_AUG_elongated + N_charged_in_tRNA_Asn_AAC_elongated + 6 N_charged_in_tRNA_Asn_AAU_elongated + 3 P_charged_in_tRNA_Pro_CCA_elongated + 5 P_charged_in_tRNA_Pro_CCU_elongated + 4 Q_charged_in_tRNA_Gln_CAA_elongated + Q_charged_in_tRNA_Gln_CAG_elongated + 2 R_charged_in_tRNA_Arg_AGA_elongated + 2 R_charged_in_tRNA_Arg_AGG_elongated + R_charged_in_tRNA_Arg_CGA_elongated + 2 R_charged_in_tRNA_Arg_CGC_elongated + R_charged_in_tRNA_Arg_CGG_elongated + 5 R_charged_in_tRNA_Arg_CGU_elongated + S_charged_in_tRNA_Ser_AGC_elongated + 4 S_charged_in_tRNA_Ser_UCA_elongated + 2 S_charged_in_tRNA_Ser_UCG_elongated + 5 S_charged_in_tRNA_Ser_UCU_elongated + 2 T_charged_in_tRNA_Thr_ACA_elongated + 2 T_charged_in_tRNA_Thr_ACC_elongated + 2 T_charged_in_tRNA_Thr_ACG_elongated + 5 T_charged_in_tRNA_Thr_ACU_elongated + 4 V_charged_in_tRNA_Val_GUA_elongated + 2 V_charged_in_tRNA_Val_GUC_elongated + 8 V_charged_in_tRNA_Val_GUG_elongated + 11 V_charged_in_tRNA_Val_GUU_elongated + W_charged_in_tRNA_Trp_UGG_elongated + Y_charged_in_tRNA_Tyr_UAC_elongated + 4 Y_charged_in_tRNA_Tyr_UAU_elongated + TU1G1R_1194_llmg_0940_initiated => 259 H2O + TU1G1R_1194_llmg_0940_elongated | cytosol | - | ribosome_70S_c | -
R_translation_termination_TU1G1R_1194_llmg_0940 | H2O + GTP C10H12N5O14P3 + TU1G1R_1194_llmg_0940_elongated => H+ + Phosphate + GDP C10H12N5O11P2 + llmg_0940_nascent | cytosol | - | RFRrf_UAA_UAG_Enzyme_c | -
R_translation_elongation_TU1G1R_1210_llmg_0952 | 9 A_charged_in_tRNA_Ala_GCA_elongated + 4 A_charged_in_tRNA_Ala_GCC_elongated + 2 A_charged_in_tRNA_Ala_GCG_elongated + 10 A_charged_in_tRNA_Ala_GCU_elongated + 3 C_charged_in_tRNA_Cys_UGU_elongated + 4 D_charged_in_tRNA_Asp_GAC_elongated + 9 D_charged_in_tRNA_Asp_GAU_elongated + 22 E_charged_in_tRNA_Glu_GAA_elongated + 2 E_charged_in_tRNA_Glu_GAG_elongated + 5 F_charged_in_tRNA_Phe_UUC_elongated + 15 F_charged_in_tRNA_Phe_UUU_elongated + 14 G_charged_in_tRNA_Gly_GGA_elongated + G_charged_in_tRNA_Gly_GGC_elongated + 4 G_charged_in_tRNA_Gly_GGG_elongated + 8 G_charged_in_tRNA_Gly_GGU_elongated + 2 H_charged_in_tRNA_His_CAC_elongated + 3 H_charged_in_tRNA_His_CAU_elongated + I_charged_in_tRNA_Ile_AUA_elongated + 8 I_charged_in_tRNA_Ile_AUC_elongated + 16 I_charged_in_tRNA_Ile_AUU_elongated + 19 K_charged_in_tRNA_Lys_AAA_elongated + 3 K_charged_in_tRNA_Lys_AAG_elongated + 2 L_charged_in_tRNA_Leu_CUA_elongated + 6 L_charged_in_tRNA_Leu_CUC_elongated + L_charged_in_tRNA_Leu_CUG_elongated + 8 L_charged_in_tRNA_Leu_CUU_elongated + 13 L_charged_in_tRNA_Leu_UUA_elongated + 2 L_charged_in_tRNA_Leu_UUG_elongated + 8 charged_in_tRNA_Met_AUG_elongated + N_charged_in_tRNA_Asn_AAC_elongated + 17 N_charged_in_tRNA_Asn_AAU_elongated + 9 P_charged_in_tRNA_Pro_CCA_elongated + P_charged_in_tRNA_Pro_CCC_elongated + P_charged_in_tRNA_Pro_CCG_elongated + 6 P_charged_in_tRNA_Pro_CCU_elongated + 10 Q_charged_in_tRNA_Gln_CAA_elongated + Q_charged_in_tRNA_Gln_CAG_elongated + 2 R_charged_in_tRNA_Arg_AGA_elongated + R_charged_in_tRNA_Arg_CGA_elongated + 2 R_charged_in_tRNA_Arg_CGU_elongated + S_charged_in_tRNA_Ser_AGC_elongated + 4 S_charged_in_tRNA_Ser_AGU_elongated + 6 S_charged_in_tRNA_Ser_UCA_elongated + 2 S_charged_in_tRNA_Ser_UCC_elongated + 3 S_charged_in_tRNA_Ser_UCU_elongated + 9 T_charged_in_tRNA_Thr_ACA_elongated + T_charged_in_tRNA_Thr_ACC_elongated + T_charged_in_tRNA_Thr_ACG_elongated + 5 T_charged_in_tRNA_Thr_ACU_elongated + V_charged_in_tRNA_Val_GUA_elongated + 3 V_charged_in_tRNA_Val_GUC_elongated + 3 V_charged_in_tRNA_Val_GUG_elongated + 5 V_charged_in_tRNA_Val_GUU_elongated + 3 Y_charged_in_tRNA_Tyr_UAC_elongated + 8 Y_charged_in_tRNA_Tyr_UAU_elongated + TU1G1R_1210_llmg_0952_initiated => 310 H2O + TU1G1R_1210_llmg_0952_elongated | cytosol | - | ribosome_70S_c | -
R_translation_termination_TU1G1R_1210_llmg_0952 | H2O + GTP C10H12N5O14P3 + TU1G1R_1210_llmg_0952_elongated => H+ + Phosphate + GDP C10H12N5O11P2 + llmg_0952_nascent | cytosol | - | RFRrf_UAA_UAG_Enzyme_c | -
R_translation_elongation_TU1G1R_1216_llmg_0955 | 18 A_charged_in_tRNA_Ala_GCA_elongated + 7 A_charged_in_tRNA_Ala_GCC_elongated + 9 A_charged_in_tRNA_Ala_GCG_elongated + 11 A_charged_in_tRNA_Ala_GCU_elongated + 3 C_charged_in_tRNA_Cys_UGC_elongated + 5 C_charged_in_tRNA_Cys_UGU_elongated + D_charged_in_tRNA_Asp_GAC_elongated + 20 D_charged_in_tRNA_Asp_GAU_elongated + 24 E_charged_in_tRNA_Glu_GAA_elongated + 4 E_charged_in_tRNA_Glu_GAG_elongated + 3 F_charged_in_tRNA_Phe_UUC_elongated + 12 F_charged_in_tRNA_Phe_UUU_elongated + 17 G_charged_in_tRNA_Gly_GGA_elongated + 3 G_charged_in_tRNA_Gly_GGC_elongated + 5 G_charged_in_tRNA_Gly_GGG_elongated + 14 G_charged_in_tRNA_Gly_GGU_elongated + 2 H_charged_in_tRNA_His_CAC_elongated + 5 H_charged_in_tRNA_His_CAU_elongated + 3 I_charged_in_tRNA_Ile_AUA_elongated + 4 I_charged_in_tRNA_Ile_AUC_elongated + 20 I_charged_in_tRNA_Ile_AUU_elongated + 15 K_charged_in_tRNA_Lys_AAA_elongated + 3 K_charged_in_tRNA_Lys_AAG_elongated + L_charged_in_tRNA_Leu_CUA_elongated + 2 L_charged_in_tRNA_Leu_CUG_elongated + 6 L_charged_in_tRNA_Leu_CUU_elongated + 7 L_charged_in_tRNA_Leu_UUA_elongated + 4 L_charged_in_tRNA_Leu_UUG_elongated + 5 charged_in_tRNA_Met_AUG_elongated + 2 N_charged_in_tRNA_Asn_AAC_elongated + 7 N_charged_in_tRNA_Asn_AAU_elongated + 6 P_charged_in_tRNA_Pro_CCA_elongated + 4 P_charged_in_tRNA_Pro_CCC_elongated + P_charged_in_tRNA_Pro_CCU_elongated + 7 Q_charged_in_tRNA_Gln_CAA_elongated + 2 Q_charged_in_tRNA_Gln_CAG_elongated + 3 R_charged_in_tRNA_Arg_AGA_elongated + R_charged_in_tRNA_Arg_AGG_elongated + 2 R_charged_in_tRNA_Arg_CGA_elongated + 2 R_charged_in_tRNA_Arg_CGC_elongated + 3 R_charged_in_tRNA_Arg_CGG_elongated + 7 R_charged_in_tRNA_Arg_CGU_elongated + 3 S_charged_in_tRNA_Ser_AGU_elongated + 3 S_charged_in_tRNA_Ser_UCA_elongated + 2 S_charged_in_tRNA_Ser_UCG_elongated + 6 S_charged_in_tRNA_Ser_UCU_elongated + 8 T_charged_in_tRNA_Thr_ACA_elongated + 2 T_charged_in_tRNA_Thr_ACC_elongated + 2 T_charged_in_tRNA_Thr_ACU_elongated + 7 V_charged_in_tRNA_Val_GUA_elongated + 9 V_charged_in_tRNA_Val_GUC_elongated + 2 V_charged_in_tRNA_Val_GUG_elongated + 11 V_charged_in_tRNA_Val_GUU_elongated + 5 W_charged_in_tRNA_Trp_UGG_elongated + Y_charged_in_tRNA_Tyr_UAC_elongated + 6 Y_charged_in_tRNA_Tyr_UAU_elongated + TU1G1R_1216_llmg_0955_initiated => 347 H2O + TU1G1R_1216_llmg_0955_elongated | cytosol | - | ribosome_70S_c | -
R_translation_termination_TU1G1R_1216_llmg_0955 | H2O + GTP C10H12N5O14P3 + TU1G1R_1216_llmg_0955_elongated => H+ + Phosphate + GDP C10H12N5O11P2 + llmg_0955_nascent | cytosol | - | RFRrf_UAA_UAG_Enzyme_c | -
R_translation_elongation_TU1G1R_1218_llmg_0957 | 4 A_charged_in_tRNA_Ala_GCA_elongated + A_charged_in_tRNA_Ala_GCC_elongated + A_charged_in_tRNA_Ala_GCG_elongated + 9 A_charged_in_tRNA_Ala_GCU_elongated + 2 C_charged_in_tRNA_Cys_UGU_elongated + 2 D_charged_in_tRNA_Asp_GAC_elongated + 13 D_charged_in_tRNA_Asp_GAU_elongated + 12 E_charged_in_tRNA_Glu_GAA_elongated + 2 E_charged_in_tRNA_Glu_GAG_elongated + 11 F_charged_in_tRNA_Phe_UUU_elongated + 6 G_charged_in_tRNA_Gly_GGA_elongated + 4 G_charged_in_tRNA_Gly_GGC_elongated + 2 G_charged_in_tRNA_Gly_GGG_elongated + 3 G_charged_in_tRNA_Gly_GGU_elongated + 5 H_charged_in_tRNA_His_CAU_elongated + 3 I_charged_in_tRNA_Ile_AUA_elongated + 5 I_charged_in_tRNA_Ile_AUC_elongated + 11 I_charged_in_tRNA_Ile_AUU_elongated + 14 K_charged_in_tRNA_Lys_AAA_elongated + 4 K_charged_in_tRNA_Lys_AAG_elongated + L_charged_in_tRNA_Leu_CUA_elongated + 3 L_charged_in_tRNA_Leu_CUG_elongated + 10 L_charged_in_tRNA_Leu_UUA_elongated + 6 L_charged_in_tRNA_Leu_UUG_elongated + 10 charged_in_tRNA_Met_AUG_elongated + N_charged_in_tRNA_Asn_AAC_elongated + 9 N_charged_in_tRNA_Asn_AAU_elongated + 4 P_charged_in_tRNA_Pro_CCA_elongated + 3 P_charged_in_tRNA_Pro_CCC_elongated + 2 P_charged_in_tRNA_Pro_CCG_elongated + P_charged_in_tRNA_Pro_CCU_elongated + 4 Q_charged_in_tRNA_Gln_CAA_elongated + Q_charged_in_tRNA_Gln_CAG_elongated + R_charged_in_tRNA_Arg_AGA_elongated + R_charged_in_tRNA_Arg_CGA_elongated + 2 R_charged_in_tRNA_Arg_CGU_elongated + 2 S_charged_in_tRNA_Ser_AGU_elongated + 4 S_charged_in_tRNA_Ser_UCA_elongated + 4 S_charged_in_tRNA_Ser_UCC_elongated + 2 S_charged_in_tRNA_Ser_UCG_elongated + S_charged_in_tRNA_Ser_UCU_elongated + 5 T_charged_in_tRNA_Thr_ACA_elongated + 2 T_charged_in_tRNA_Thr_ACU_elongated + 5 V_charged_in_tRNA_Val_GUA_elongated + V_charged_in_tRNA_Val_GUC_elongated + 2 V_charged_in_tRNA_Val_GUG_elongated + 7 V_charged_in_tRNA_Val_GUU_elongated + 7 Y_charged_in_tRNA_Tyr_UAU_elongated + TU1G1R_1218_llmg_0957_initiated => 215 H2O + TU1G1R_1218_llmg_0957_elongated | cytosol | - | ribosome_70S_c | -
R_translation_termination_TU1G1R_1218_llmg_0957 | H2O + GTP C10H12N5O14P3 + TU1G1R_1218_llmg_0957_elongated => H+ + Phosphate + GDP C10H12N5O11P2 + llmg_0957_nascent | cytosol | - | RFRrf_UAA_UAG_Enzyme_c | -